Inorganic Ion Transport and Metabolism in Veillonella montpellierensis DSM 17217
Subsystem of EMBL GEMs Veillonella montpellierensis DSM 17217, a genome-scale metabolic model of Veillonella montpellierensis DSM 17217. It holds 13 reactions and 9 genes.
The model file names no subsystems; reactions are grouped by the subsystem or pathway that their identifiers have in BiGG, VMH, KEGG or MetaCyc, so a group may be only a fragment of its pathway.

reaction | equation | compartment | EC | gene rule | PMID
Cadmium (+2) transport in via permease (no H+) | Cadmium [periplasm] -> Cadmium [cytosol] | several | - | - | -
Chloride transport out via proton antiport (2:1) (periplasm) | H+ [cytosol] + 2 Chloride [periplasm] -> 2 Chloride [cytosol] + H+ [periplasm] | several | - | WP_028257039.1 or WP_028258024.1 | -
Fe-enterobactin transport via ABC system (periplasm) | ATP [cytosol] + H2O [cytosol] + Fe-enterobactin [periplasm] -> ADP [cytosol] + Fe-enterobactin [cytosol] + H+ [cytosol] + Phosphate [cytosol] | several | 3.6.3.34 | - | -
Fe-enterobactin reduction (Fe(III)-unloading) | FADH2 + 2 Fe-enterobactin -> 2 Enterochelin + FAD + 2 Fe2+ + 2 H+ | cytosol | - | - | -
Enterochelin transport (secretion periplasm) | Enterochelin [periplasm] + H+ [periplasm] -> H+ [cytosol] + Enterochelin [extracellular space] | several | - | WP_081658432.1 | -
Potassium transport in via proton symport (periplasm) | H+ [periplasm] + Potassium [periplasm] -> H+ [cytosol] + Potassium [cytosol] | several | - | WP_028257447.1 | -
Sodium proton antiporter (H:NA is 2) (periplasm) | Sodium [cytosol] + 2 H+ [periplasm] -> 2 H+ [cytosol] + Sodium [periplasm] | several | - | WP_028257033.1 | -
Ammonia reversible transport (periplasm) | Ammonium [periplasm] <-> Ammonium [cytosol] | several | - | none (spontaneous) | -
Phosphate reversible transport via symport (periplasm) | H+ [periplasm] + Phosphate [periplasm] <-> H+ [cytosol] + Phosphate [cytosol] | several | - | WP_028257830.1 | -
Nitrite transport in via proton symport, reversible (periplasm) | H+ [periplasm] + Nitrite [periplasm] <-> H+ [cytosol] + Nitrite [cytosol] | several | - | WP_028256893.1 or WP_028257754.1 | -
Nitrate transport in via nitrite antiport (periplasm) | Nitrite [cytosol] + Nitrate [periplasm] -> Nitrate [cytosol] + Nitrite [periplasm] | several | - | WP_028257754.1 | -
Zinc (Zn+2) ABC transporter, efflux (periplasm) | ATP [cytosol] + H2O [cytosol] + Zinc [cytosol] -> ADP [cytosol] + H+ [cytosol] + Phosphate [cytosol] + Zinc [periplasm] | several | 3.6.3.5 | WP_071838031.1 | -
Zinc transport in via permease (no H+) | Zinc [periplasm] -> Zinc [cytosol] | several | - | - | -